AGORA2 Streptococcus pneumoniae GA13856: Nucleotide salvage pathway
Organism: Streptococcus pneumoniae GA13856
4 reactions and 4 genes.

reaction | equation | compartment | EC | gene rule | PMID
Adenine Phosphoribosyltransferase | Adenine + 5-Phospho-alpha-D-ribose 1-diphosphate => AMP + Diphosphate | cytosol | 2.4.2.7, 2.4.2.8 | SPAR34_RS10085 | -
Guanine Phosphoribosyltransferase | Guanine + 5-Phospho-alpha-D-ribose 1-diphosphate => GMP + Diphosphate | cytosol | 2.4.2.22, 2.4.2.7, 2.4.2.8 | SPAR34_RS13440 | -
Hypoxanthine Phosphoribosyltransferase (Hypoxanthine) | Hypoxanthine + 5-Phospho-alpha-D-ribose 1-diphosphate => IMP + Diphosphate | cytosol | 2.4.2.8 | SPAR34_RS13440 | -
uracil phosphoribosyltransferase | 5-Phospho-alpha-D-ribose 1-diphosphate + uracil => Diphosphate + UMP | cytosol | 2.4.2.9 | (SPAR34_RS06355 or SPAR34_RS08770) and SPAR34_RS08770 | -